AGORA2 Escherichia coli BL21, a genome-scale metabolic model of Escherichia coli BL21: subsystems with one or two reactions

Carbon fixation pathways in prokaryotes
1. 3-Hydroxypropionyl-CoA hydro-lyase (3HPCOAHL)
   3-hydroxypropanoyl-CoA(4-) ⇌ H2O + acryloyl-CoA(4-)  (cytosol)
   Genes: SR36_RS11535 or SR36_RS19345

Benzoate degradation
1. 3-oxoadipyl-CoA thiolase (3OXCOAT), EC 2.3.1.174
   CoA + 3-Oxoadipyl-CoA → Acetyl-CoA + Succinyl-CoA  (cytosol)

Aminobenzoate degradation
1. 4-Nitrophenyl phosphate phosphohydrolase (4NTPPH2), EC 3.1.3.1, 3.1.3.2, 3.1.3.41
   4-nitrophenyl phosphate(2-) + H2O → H+ + phosphate + 4-Hydroxynitrobenzene, p-Nitrophenol  (cytosol)
   Genes: SR36_RS01735
2. Acylamide aminohydrolase (BZAMAH), EC 3.5.1.4
   Benzamide + H2O → benzoate + Ammonium  (cytosol)
   Genes: SR36_RS01130

Beta-alanine metabolism
1. Aminobutyraldehyde Dehydrogenase (ABUTD), EC 1.2.1.-, 1.2.1.19, 1.2.1.3
   4-Aminobutanal + H2O + NAD+ → 4-Aminobutanoate + 2 H+ + NADH  (cytosol)
   Genes: SR36_RS07265
2. Aspartate 1-Decarboxylase (ASP1DC), EC 4.1.1.11, 4.1.1.15
   L-aspartate + H+ → beta-alanine + CO2  (cytosol)
   Genes: 511693.5.137.peg

Transport, extracellular
1. Benzamide diffusion extracellular to periplasm (BZAMtex)
   Benzamide [extracellular space] ⇌ Benzamide [periplasm]

Biosynthesis of siderophore group nonribosomal peptides
1. isochorismatase (ICHORT), EC 3.3.2.1
   H2O + Isochorismate → 2,3-Dihydro-2,3-dihydroxybenzoate + Pyruvate  (cytosol)
   Genes: SR36_RS02850 or SR36_RS19235
2. 2,3-dihydro-2,3-dihydroxybenzoate dehydrogenase (DHBD), EC 1.3.1.28
   2,3-Dihydro-2,3-dihydroxybenzoate + NAD+ ⇌ 2,3-Dihydroxybenzoate + H+ + NADH  (cytosol)
   Genes: SR36_RS02855

Nucleotide sugar metabolism
1. Glucose-1-Phosphate Thymidylyltransferase (G1PTT), EC 2.7.7.24
   dTTP + D-Glucose 1-phosphate + H+ → dTDP-glucose(2-) + Diphosphate  (cytosol)
   Genes: SR36_RS18970 or SR36_RS10045
2. DTDPglucose 4, 6-Dehydratase (TDPGDH), EC 4.2.1.46
   dTDP-glucose(2-) → dTDP-4-dehydro-6-deoxy-alpha-D-glucose(2-) + H2O  (cytosol)
   Genes: SR36_RS10055 or SR36_RS18965

Heparan sulfate degradation
1. B-galactosidase (Lactulose) (GALASE_LACTL)
   H2O + Lactulose → D-Fructose + D-Galactose  (cytosol)
   Genes: 511693.5.324_12.peg

tRNA Charging
1. glutamyl-tRNA reductase (GLUTRR), EC 1.2.1.70
   L-Glutamyl-tRNA(Glu) + H+ + NADPH → L-Glutamate 1-semialdehyde + NADP+ + tRNA (Glu)  (cytosol)
   Genes: SR36_RS06120
2. Glutamyl-tRNA synthetase (GLUTRS), EC 6.1.1.17
   ATP + L-glutamate + tRNA (Glu) → AMP + L-Glutamyl-tRNA(Glu) + Diphosphate  (cytosol)
   Genes: SR36_RS11765

Miscellaneous
1. Carboxylic Acid Dissociation (H2CO3D), EC 4.2.1.1
   CO2 + H2O ⇌ H+ + Bicarbonate  (cytosol)
   Genes: SR36_RS00655 or SR36_RS01550

Squalene and cholesterol synthesis
1. Isopentenyl-Diphosphate D-Isomerase (IPDDI), EC 5.3.3.2
   Isopentenyl diphosphate ⇌ Dimethylallyl diphosphate  (cytosol)
   Genes: SR36_RS14030

Oxidative phosphorylation
1. Inorganic Diphosphatase (PPA), EC 3.6.1.1
   H2O + Diphosphate → H+ + 2 phosphate  (cytosol)
   Genes: SR36_RS21365

Selenoamino acid metabolism
1. Selenophosphate Synthase (SELNPS), EC 2.7.9.3
   ATP + H2O + Selenide → AMP + phosphate + Selenophosphate  (cytosol)
   Genes: SR36_RS08885

Naphthalene degradation
1. Acetyl-CoA:acetoacetyl-CoA transferase, alpha subunit (EC 2.8.3.8) (SNCOAT), EC 2.8.3.-
   Naphthyl-2-methyl-succinic acid + Succinyl-CoA ⇌ Naphthyl-2-methyl-succinyl-CoA + Succinate  (cytosol)
   Genes: (SR36_RS10940 or SR36_RS08520) and (SR36_RS08520 or SR36_RS10945)